# Cardiolipin Biosynthesis CL(18:2(9Z,12Z)/20:3(11Z,14Z,17Z)/22:6(4Z,7Z,10Z,13Z,16Z,19Z)/22:5(7Z,10Z,13Z,16Z,19Z)) (PW249980)

Organism: Homo sapiens
Category: Metabolic

## Summary
Cardiolipin (CL) is an important component of the inner mitochondrial membrane where it constitutes about 20% of the total lipid composition. It is essential for the optimal function of numerous enzymes that are involved in mitochondrial energy metabolism (Wikipedia). Cardiolipin biosynthesis occurs mainly in the mitochondria, but there also exists an alternative synthesis route for CDP-diacylglycerol that takes place in the endoplasmic reticulum. This second route may supplement this pathway. All membrane-localized enzymes are coloured dark green in the image. First, dihydroxyacetone phosphate (or glycerone phosphate) from glycolysis is used by the cytosolic enzyme glycerol-3-phosphate dehydrogenase [NAD(+)] to synthesize sn-glycerol 3-phosphate. Second, the mitochondrial outer membrane enzyme glycerol-3-phosphate acyltransferase esterifies an acyl-group to the sn-1 position of sn-glycerol 3-phosphate to form 1-acyl-sn-glycerol 3-phosphate (lysophosphatidic acid or LPA). Third, the enzyme 1-acyl-sn-glycerol-3-phosphate acyltransferase converts LPA into phosphatidic acid (PA or 1,2-diacyl-sn-glycerol 3-phosphate) by esterifying an acyl-group to the sn-2 position of the glycerol backbone. PA is then transferred to the inner mitochondrial membrane to continue cardiolipin synthesis. Fourth, magnesium-dependent phosphatidate cytidylyltransferase catalyzes the conversion of PA into CDP-diacylglycerol. Fifth, CDP-diacylglycerol--glycerol-3-phosphate 3-phosphatidyltransferase synthesizes phosphatidylglycerophosphate (PGP). Sixth, phosphatidylglycerophosphatase and protein-tyrosine phosphatase dephosphorylates PGP to form phosphatidylglycerol (PG). Last, cardiolipin synthase catalyzes the synthesis of cardiolipin by transferring a phosphatidyl group from a second CDP-diacylglycerol to PG. It requires a divalent metal cation cofactor.

## Proteins
Glycerol-3-phosphate dehydrogenase [NAD(+)], cytoplasmic (GPD1, P21695); 1-Acyl-sn-glycerol-3-phosphate acyltransferase epsilon (AGPAT5, Q9NUQ2); Phosphatidate cytidylyltransferase 2 (CDS2, O95674); CDP-diacylglycerol--glycerol-3-phosphate 3-phosphatidyltransferase, mitochondrial (PGS1, Q32NB8); Phosphatidylglycerophosphatase and protein-tyrosine phosphatase 1 (PTPMT1, Q8WUK0); Cardiolipin synthase (CRLS1, Q9UJA2); Glycerol-3-phosphate acyltransferase

## Genes in the diagram
GPAM

## Metabolites
CDP-DG(22:6(4Z,7Z,10Z,13Z,16Z,19Z)/22:5(7Z,10Z,13Z,16Z,19Z)); Coenzyme A; Cytidine monophosphate; Cytidine triphosphate; Dihydroxyacetone phosphate; Eicosatrienoyl-CoA; Glycerol 3-phosphate; Hydrogen Ion; Linoleoyl-CoA; LysoPA(18:2(9Z,12Z)/0:0); NAD; NADH; PG(16:0/16:0); Phosphate; Pyrophosphate; Water

## Reactions among these elements
1. Dihydroxyacetone phosphate + NADH => Glycerol 3-phosphate + NAD; catalysed by Glycerol-3-phosphate dehydrogenase [NAD(+)], cytoplasmic (GPD1)
2. Linoleoyl-CoA + Glycerol 3-phosphate => Coenzyme A + LysoPA(18:2(9Z,12Z)/0:0); catalysed by Glycerol-3-phosphate acyltransferase (GPAM), glycerol-3-phosphate acyltransferase

## References
PMID 16678169, PMID 21173190, PMID 22409430, PMID 16460752